Dietary fiber binding in Homo sapiens
Subsystem of enterocyte_BiGG (Anna-cell/mimeco), a genome-scale metabolic model of Homo sapiens. It holds 12 reactions.
The model file names no subsystems; reactions are grouped by the subsystem or pathway that their identifiers have in BiGG, VMH, KEGG or MetaCyc, so a group may be only a fragment of its pathway.

1. binding of betaglucans with glycocholate in the intestinal lumen, reducing serum cholsterol levels.
   beta-glucans + glycocholate => beta glucan-glycocholate complex  (extracellular space)

2. binding of betaglucans with taurocholate in the intestinal lumen, reducing serum cholsterol levels.
   beta-glucans + taurocholic acid => beta glucan-taurocholic acid complex  (extracellular space)

3. binding of betaglucans with taurodeoxycholate in the intestinal lumen, reducing serum cholsterol levels.
   beta-glucans + Taurodeoxycholic acid => beta glucan-taurodeoxycholic acid complex  (extracellular space)

4. binding of guar gums with deoxyxholic acid in the intestinal lumen, reducing serum cholsterol levels.
   deoxycholic acid + gums => guar gum-deoxyxholic acid complex  (extracellular space)

5. binding of guar gums with glycocholate in the intestinal lumen, reducing serum cholsterol levels.
   glycocholate + gums => guar gum-glycocholate complex  (extracellular space)

6. binding of guar gums with taurocholate in the intestinal lumen, reducing serum cholsterol levels.
   taurocholic acid + gums => guar gum-taurocholic acid complex  (extracellular space)

7. binding of pectins with deoxycholic acid in the intestinal lumen, reducing serum cholsterol levels.
   H+ + deoxycholic acid + pectins => pectin-deoxycholic acid complex  (extracellular space)

8. binding of pectins with glycocholate in the intestinal lumen, reducing serum cholsterol levels.
   H+ + glycocholate + pectins => pectin-glycocholate complex  (extracellular space)

9. binding of pectins with taurocholate in the intestinal lumen, reducing serum cholsterol levels.
   H+ + taurocholic acid + pectins => pectin-taurocholic acid complex  (extracellular space)

10. binding of psyllium with glycocholate in the intestinal lumen, reducing serum cholsterol levels.
   glycocholate + psyllium => psillium-glycocholic acid complex  (extracellular space)

11. binding of psyllium with taurocholate in the intestinal lumen, reducing serum cholsterol levels.
   taurocholic acid + psyllium => psyllium-taurocholic acid complex  (extracellular space)

12. binding of psyllium with taurodeoxycholate in the intestinal lumen, reducing serum cholsterol levels.
   Taurodeoxycholic acid + psyllium => psyllium-taurodeoxycholic acid complex  (extracellular space)